# Metabolic pathways - Candidatus Liberibacter asiaticus gxpsy (part 3 of 3)
KEGG pathway laa01100
Organism: Candidatus Liberibacter asiaticus gxpsy (Prokaryotes > Bacteria > Alphaproteobacteria > Liberibacter)
Derived from the reference map by orthology, which does not show that the pathway is active here.

Further reactions
* Oxaloacetate <=> L-Aspartate. L-Aspartate + 2-Oxoglutarate <=> Oxaloacetate + L-Glutamate (R00355, EC 2.6.1.1). Catalysed by aspartate aminotransferase: WSI_02950.
* Glycine <=> 5-Aminolevulinate. Succinyl-CoA + Glycine <=> 5-Aminolevulinate + CoA + CO2 (R00830, EC 2.3.1.37). Catalysed by 5-aminolevulinate synthase: WSI_02940.
* Anthraniloyl-CoA <=> 2-Methylquinolin-4-ol. Anthraniloyl-CoA + 2 Malonyl-CoA <=> 2-Methylquinolin-4-ol + 3 CO2 + 3 CoA (R12049, EC 2.3.1.-). Catalysed by acyl carrier protein: WSI_03285.
* Shikimate 3-phosphate <=> 5-O-(1-Carboxyvinyl)-3-phosphoshikimate. Phosphoenolpyruvate + Shikimate 3-phosphate <=> Orthophosphate + 5-O-(1-Carboxyvinyl)-3-phosphoshikimate (R03460, EC 2.5.1.19). Catalysed by 3-phosphoshikimate 1-carboxyvinyltransferase: WSI_01625.
* IMP <=> Inosine. IMP + H2O <=> Inosine + Orthophosphate (R01126, EC 3.1.3.5). Catalysed by 5'/3'-nucleotidase: WSI_02560.
* AMP <=> Adenosine. AMP + H2O <=> Adenosine + Orthophosphate (R00183, EC 3.1.3.5). Catalysed by 5'/3'-nucleotidase: WSI_02560.
* Thiamine <=> Thiamin diphosphate. ATP + Thiamine <=> AMP + Thiamin diphosphate (R00619, EC 2.7.6.2). Catalysed by thiamine pyrophosphokinase: WSI_04950.
* 7,8-Dihydroneopterin 3'-triphosphate <=> 6-Pyruvoyltetrahydropterin. 7,8-Dihydroneopterin 3'-triphosphate <=> 6-Pyruvoyltetrahydropterin + Triphosphate (R04286, EC 4.2.3.12). Catalysed by 6-pyruvoyltetrahydropterin/6-carboxytetrahydropterin synthase: WSI_04500.
* Ammonia <=> L-Glutamine. ATP + L-Glutamate + Ammonia <=> ADP + Orthophosphate + L-Glutamine (R00253, EC 6.3.1.2). Catalysed by glutamine synthetase: WSI_00250, WSI_03440.
* (2R)-3-Sulfolactate <=> 3-Sulfopyruvate. (2R)-3-Sulfolactate + NAD+ <=> 3-Sulfopyruvate + NADH + H+ (R07136, EC 1.1.1.37). Catalysed by malate dehydrogenase: WSI_04580.
* L-Tyrosine <=> 3-(4-Hydroxyphenyl)pyruvate. L-Tyrosine + 2-Oxoglutarate <=> 3-(4-Hydroxyphenyl)pyruvate + L-Glutamate (R00734, EC 2.6.1.1). Catalysed by aspartate aminotransferase: WSI_02950.
* Ascorbate <=> L-Ascorbate 6-phosphate. Protein N(pi)-phospho-L-histidine + Ascorbate <=> Protein histidine + L-Ascorbate 6-phosphate (R07671, EC 2.7.1.194). Catalysed by ascorbate PTS system EIIC component: WSI_05225.
* 8-Amino-7-(carboxyamino)nonanoate <=> Dethiobiotin. 8-Amino-7-(carboxyamino)nonanoate + ATP <=> Dethiobiotin + ADP + Orthophosphate (R12934, EC 6.3.3.3). Catalysed by dethiobiotin synthetase: bioD.
* 1D-myo-Inositol 3-phosphate <=> myo-Inositol. 1D-myo-Inositol 3-phosphate + H2O <=> myo-Inositol + Orthophosphate (R01187, EC 3.1.3.25). Catalysed by myo-inositol-1(or 4)-monophosphatase: WSI_00105, WSI_01355.
* (S)-Malate <=> Pyruvate + CO2. (S)-Malate + NADP+ <=> Pyruvate + CO2 + NADPH + H+ (R00216, EC 1.1.1.40). Catalysed by malate dehydrogenase (oxaloacetate-decarboxylating)(NADP+): WSI_00005.
* Dihydrolipoylprotein <=> Lipoylprotein. Dihydrolipoylprotein + NAD+ <=> Lipoylprotein + NADH + H+ (R03815, EC 1.8.1.4). Catalysed by dihydrolipoyl dehydrogenase: WSI_02590, WSI_04605.
* UDP-alpha-D-galactose <=> UDP-glucose. UDP-glucose <=> UDP-alpha-D-galactose (R00291, EC 5.1.3.2). Catalysed by UDP-glucose 4-epimerase: WSI_00980.
* 1-Acyl-sn-glycerol 3-phosphate <=> Phosphatidate. Phosphatidate + CoA <=> 1-Acyl-sn-glycerol 3-phosphate + Acyl-CoA (R02241, EC 2.3.1.51). Catalysed by 1-acyl-sn-glycerol-3-phosphate acyltransferase: WSI_03060.
* GMP <=> Guanosine. GMP + H2O <=> Guanosine + Orthophosphate (R01227, EC 3.1.3.5). Catalysed by 5'/3'-nucleotidase: WSI_02560.
* Phenylpyruvate <=> L-Phenylalanine. L-Phenylalanine + 2-Oxoglutarate <=> Phenylpyruvate + L-Glutamate (R00694, EC 2.6.1.1). Catalysed by aspartate aminotransferase: WSI_02950.
* D-Glucose 1-phosphate <=> D-Glucose 6-phosphate (R08639, EC 5.4.2.2). Catalysed by phosphoglucomutase: WSI_04875.
* Ubiquinone + NADH + H+ => Ubiquinol + NAD+. Ubiquinone + NADH + H+ + 4 H+ <=> Ubiquinol + NAD+ + 4 H+ (R11945, EC 7.1.1.2). Catalysed by NADH-quinone oxidoreductase subunit A: WSI_03595; NADH-quinone oxidoreductase subunit B: WSI_03600; NADH-quinone oxidoreductase subunit C: WSI_03605; NADH-quinone oxidoreductase subunit D: WSI_03610; NADH-quinone oxidoreductase subunit E: WSI_03615; NADH-quinone oxidoreductase subunit F: WSI_03625; NADH-quinone oxidoreductase subunit G: WSI_03630; NADH-quinone oxidoreductase subunit H: WSI_03635; NADH-quinone oxidoreductase subunit I: WSI_03640; NADH-quinone oxidoreductase subunit J: WSI_03645; NADH-quinone oxidoreductase subunit K: WSI_03650; NADH-quinone oxidoreductase subunit L: WSI_03655; NADH-quinone oxidoreductase subunit M: WSI_03660; NADH-quinone oxidoreductase subunit N: WSI_03665.
* D-Ribose 5-phosphate <=> 5-Phospho-alpha-D-ribose 1-diphosphate. ATP + D-Ribose 5-phosphate <=> AMP + 5-Phospho-alpha-D-ribose 1-diphosphate (R01049, EC 2.7.6.1). Catalysed by ribose-phosphate pyrophosphokinase: WSI_01380.
* 2-Oxoadipate <=> Glutaryl-CoA. 2-Oxoadipate + CoA + NAD+ <=> Glutaryl-CoA + CO2 + NADH + H+ (R01933, EC 1.2.1.-). Catalysed by dihydrolipoyl dehydrogenase: WSI_02590, WSI_04605; 2-oxoglutarate dehydrogenase E2 component (dihydrolipoamide succinyltransferase): WSI_04600.
* Malonyl-[acyl-carrier protein] + Hexadecanoyl-[acp] <=> 3-Oxostearoyl-[acp]. Hexadecanoyl-[acp] + Malonyl-[acyl-carrier protein] <=> 3-Oxostearoyl-[acp] + Acyl-carrier protein + CO2 (R07762, EC 2.3.1.179, 2.3.1.41). Catalysed by 3-oxoacyl-[acyl-carrier-protein] synthase I: WSI_01640; 3-oxoacyl-[acyl-carrier-protein] synthase II: WSI_03290.
* 3-Oxostearoyl-[acp] <=> (3R)-3-Hydroxyoctadecanoyl-[acyl-carrier protein]. 3-Oxostearoyl-[acp] + NADPH + H+ <=> (3R)-3-Hydroxyoctadecanoyl-[acyl-carrier protein] + NADP+ (R07763, EC 1.1.1.100). Catalysed by 3-oxoacyl-[acyl-carrier protein] reductase: WSI_03280.
* (3R)-3-Hydroxyoctadecanoyl-[acyl-carrier protein] <=> (2E)-Octadecenoyl-[acp]. (3R)-3-Hydroxyoctadecanoyl-[acyl-carrier protein] <=> (2E)-Octadecenoyl-[acp] + H2O (R07764, EC 2.3.1.-, 4.2.1.-). Catalysed by 3-hydroxyacyl-[acyl-carrier-protein] dehydratase: WSI_02120.
* (2E)-Octadecenoyl-[acp] <=> Octadecanoyl-[acyl-carrier protein]. (2E)-Octadecenoyl-[acp] + NADH + H+ <=> Octadecanoyl-[acyl-carrier protein] + NAD+ (R07765, EC 1.3.1.9). Catalysed by enoyl-[acyl-carrier protein] reductase I: WSI_01645, WSI_05215.
* CoA <=> Acyl-carrier protein. CoA + Apo-[acyl-carrier protein] <=> Adenosine 3',5'-bisphosphate + Acyl-carrier protein (R01625, EC 2.7.8.7). Catalysed by holo-[acyl-carrier protein] synthase: WSI_04020.
* L-Glutamate <=> L-Glutamine. L-Glutamine + H2O <=> L-Glutamate + Ammonia (R00256, EC 3.5.1.2, 6.3.5.5). Catalysed by glutaminase: WSI_00255; carbamoyl-phosphate synthase large subunit: WSI_01530; carbamoyl-phosphate synthase small subunit: WSI_01435; phosphoribosylformylglycinamidine synthase subunit PurQ / glutaminase: WSI_04185.
* L-Glutamate <=> D-Glutamate (R00260, EC 5.1.1.3). Catalysed by glutamate racemase: WSI_03855.
* 2-Oxoglutarate <=> L-Glutamate. L-Glutamate + NAD+ + H2O <=> 2-Oxoglutarate + Ammonia + NADH + H+ (R00243, EC 1.4.1.2). Catalysed by glutamate dehydrogenase: WSI_02655.
* (4R)-4-Hydroxy-2-oxoglutarate <=> L-erythro-4-Hydroxyglutamate. L-erythro-4-Hydroxyglutamate + 2-Oxoglutarate <=> (4R)-4-Hydroxy-2-oxoglutarate + L-Glutamate (R05052, EC 2.6.1.1). Catalysed by aspartate aminotransferase: WSI_02950.
* alpha-D-Ribose 1,2-cyclic phosphate 5-phosphate <=> D-Ribose 1,5-bisphosphate. alpha-D-Ribose 1,2-cyclic phosphate 5-phosphate + H2O <=> D-Ribose 1,5-bisphosphate (R10205, EC 3.1.4.55). Catalysed by phosphoribosyl 1,2-cyclic phosphate phosphodiesterase: WSI_00400.
* Pyruvate <=> Acetyl-CoA. Pyruvate + CoA + NAD+ <=> Acetyl-CoA + CO2 + NADH + H+ (R00209, EC 1.2.1.104). Catalysed by pyruvate dehydrogenase E1 component subunit alpha: WSI_02605; pyruvate dehydrogenase E1 component subunit beta: WSI_02600; dihydrolipoyl dehydrogenase: WSI_02590, WSI_04605; pyruvate dehydrogenase E2 component (dihydrolipoyllysine-residue acetyltransferase): WSI_02595.
* L-Cysteate <=> 3-Sulfopyruvate. L-Cysteate + 2-Oxoglutarate <=> 3-Sulfopyruvate + L-Glutamate (R02433, EC 2.6.1.1). Catalysed by aspartate aminotransferase: WSI_02950.
* D-Alanine <=> D-Alanyl-D-alanine. ATP + 2 D-Alanine <=> ADP + Orthophosphate + D-Alanyl-D-alanine (R01150, EC 6.3.2.4). Catalysed by D-alanine-D-alanine ligase: WSI_05275.
* 3-Sulfinylpyruvate <=> 3-Sulfino-L-alanine. 3-Sulfino-L-alanine + 2-Oxoglutarate <=> 3-Sulfinylpyruvate + L-Glutamate (R02619, EC 2.6.1.1). Catalysed by aspartate aminotransferase: WSI_02950.
* L-Cysteine + [Enzyme]-cysteine <=> [Enzyme]-S-sulfanylcysteine. [Enzyme]-cysteine + L-Cysteine <=> [Enzyme]-S-sulfanylcysteine + L-Alanine (R07460, EC 2.8.1.7). Catalysed by cysteine desulfurase: WSI_04795.
* Mercaptopyruvate <=> L-Cysteine. L-Cysteine + 2-Oxoglutarate <=> Mercaptopyruvate + Glutamate (R00896, EC 2.6.1.1). Catalysed by aspartate aminotransferase: WSI_02950.
* Phosphoenolpyruvate <=> Pyruvate. Nucleoside triphosphate + Pyruvate <=> NDP + Phosphoenolpyruvate (R02320, EC 2.7.1.40). Catalysed by pyruvate kinase: WSI_01545.
* 2-Oxoglutarate <=> Succinyl-CoA. 2-Oxoglutarate + CoA + NAD+ <=> Succinyl-CoA + CO2 + NADH + H+ (R08549, EC 1.2.1.105). Catalysed by 2-oxoglutarate dehydrogenase E1 component: WSI_04595; dihydrolipoyl dehydrogenase: WSI_02590, WSI_04605; 2-oxoglutarate dehydrogenase E2 component (dihydrolipoamide succinyltransferase): WSI_04600.
* D-Glutamate <=> D-Glutamine. D-Glutamine + H2O <=> D-Glutamate + Ammonia (R01579, EC 3.5.1.2). Catalysed by glutaminase: WSI_00255; phosphoribosylformylglycinamidine synthase subunit PurQ / glutaminase: WSI_04185.
* Itaconate <=> Itaconyl-CoA. ATP + Itaconate + CoA <=> ADP + Orthophosphate + Itaconyl-CoA (R02404, EC 6.2.1.5). Catalysed by succinyl-CoA synthetase alpha subunit: WSI_04590; succinyl-CoA synthetase beta subunit: WSI_04585.
* D-Fructose 6-phosphate <=> D-Fructose 1,6-bisphosphate. Diphosphate + D-Fructose 6-phosphate <=> Orthophosphate + D-Fructose 1,6-bisphosphate (R00764, EC 2.7.1.90). Catalysed by diphosphate-dependent phosphofructokinase: WSI_00475.
* GDP <=> GTP. GTP + Pyruvate <=> GDP + Phosphoenolpyruvate (R00430, EC 2.7.1.40). Catalysed by pyruvate kinase: WSI_01545.
* Xanthosine 5'-phosphate <=> Xanthosine. Xanthosine 5'-phosphate + H2O <=> Xanthosine + Orthophosphate (R02719, EC 3.1.3.5). Catalysed by 5'/3'-nucleotidase: WSI_02560.
* dGTP <=> dGMP. dGTP + H2O <=> dGMP + Diphosphate (R01855, EC 3.6.1.-). Catalysed by XTP/dITP diphosphohydrolase: WSI_02815.
* dGTP <=> Deoxyguanosine. dGTP + H2O <=> Deoxyguanosine + Triphosphate (R01856, EC 3.1.5.1). Catalysed by dGTPase: WSI_00770.
* Deoxyguanosine <=> dGMP. dGMP + H2O <=> Deoxyguanosine + Orthophosphate (R01968, EC 3.1.3.5). Catalysed by 5'/3'-nucleotidase: WSI_02560.
* Dihydrofolate <=> Folate. Dihydrofolate + NAD+ <=> Folate + NADH + H+ (R02235, EC 1.5.1.3). Catalysed by dihydrofolate reductase: WSI_04115.
* Folate <=> Tetrahydrofolate. Tetrahydrofolate + 2 NAD+ <=> Folate + 2 NADH + 2 H+ (R00937, EC 1.5.1.3). Catalysed by dihydrofolate reductase: WSI_04115.
* Tetrahydrofolate <=> 10-Formyltetrahydrofolate. 10-Formyltetrahydrofolate + H2O <=> Formate + Tetrahydrofolate (R00944, EC 3.5.1.10). Catalysed by formyltetrahydrofolate deformylase: WSI_03885.
* Folinic acid <=> 5,10-Methenyltetrahydrofolate. ATP + Folinic acid + H+ <=> ADP + Orthophosphate + 5,10-Methenyltetrahydrofolate (R02301, EC 6.3.3.2). Catalysed by 5-formyltetrahydrofolate cyclo-ligase: WSI_02675.
* Tetrahydrofolate <=> 10-Formyltetrahydrofolate. L-Methionyl-tRNA + 10-Formyltetrahydrofolate <=> Tetrahydrofolate + N-Formylmethionyl-tRNA (R03940, EC 2.1.2.9). Catalysed by methionyl-tRNA formyltransferase: WSI_00820.
* Tetrahydrofolate <=> 5,10-Methenyltetrahydrofolate. 5'-Phosphoribosylglycinamide + 5,10-Methenyltetrahydrofolate + H2O <=> 5'-Phosphoribosyl-N-formylglycinamide + Tetrahydrofolate (R04326, EC 2.1.2.2). Catalysed by phosphoribosylglycinamide formyltransferase 1: WSI_03110.
* Folate <=> Tetrahydrofolate. Tetrahydrofolate + 2 NADP+ <=> Folate + 2 NADPH + 2 H+ (R00940, EC 1.5.1.3). Catalysed by dihydrofolate reductase: WSI_04115.
* Dihydrofolate <=> Folate. Dihydrofolate + NADP+ <=> Folate + NADPH + H+ (R02236, EC 1.5.1.3). Catalysed by dihydrofolate reductase: WSI_04115.
* dATP <=> dADP. dATP + Pyruvate <=> dADP + Phosphoenolpyruvate (R01138, EC 2.7.1.40). Catalysed by pyruvate kinase: WSI_01545.
* dADP <=> dAMP. ATP + dAMP <=> ADP + dADP (R01547, EC 2.7.4.3). Catalysed by adenylate kinase: WSI_00540.
* dAMP <=> Deoxyadenosine. dAMP + H2O <=> Deoxyadenosine + Orthophosphate (R02088, EC 3.1.3.5). Catalysed by 5'/3'-nucleotidase: WSI_02560.
* Dimethylallyl diphosphate <=> tRNA containing 6-isopentenyladenosine. Dimethylallyl diphosphate + tRNA adenine <=> Diphosphate + tRNA containing 6-isopentenyladenosine (R01122, EC 2.5.1.75). Catalysed by tRNA dimethylallyltransferase: miaA (WSI_04135).
* D-Fructose 1-phosphate <=> Glycerone phosphate. D-Fructose 1-phosphate <=> Glycerone phosphate + D-Glyceraldehyde (R02568, EC 4.1.2.13). Catalysed by fructose-bisphosphate aldolase, class I: WSI_02700.
* beta-D-Glucose <=> beta-D-Glucose 6-phosphate. ATP + beta-D-Glucose <=> ADP + beta-D-Glucose 6-phosphate (R01600, EC 2.7.1.2). Catalysed by glucokinase: glk.
* CTP <=> CMP. CTP + H2O <=> CMP + Diphosphate (R00515, EC 3.6.1.-). Catalysed by nucleoside triphosphate pyrophosphatase: WSI_01895.
* CMP <=> Cytidine. CMP + H2O <=> Cytidine + Orthophosphate (R00511, EC 3.1.3.5). Catalysed by 5'/3'-nucleotidase: WSI_02560.
* CDP <=> CMP. ATP + CMP <=> ADP + CDP (R00512, EC 2.7.4.25). Catalysed by CMP/dCMP kinase: WSI_01620.
* dCTP <=> dUTP. dCTP + H2O <=> dUTP + Ammonia (R02325, EC 3.5.4.13). Catalysed by dCTP deaminase: WSI_01735.
* dUDP <=> dUMP. ATP + dUMP <=> ADP + dUDP (R02098, EC 2.7.4.9). Catalysed by dTMP kinase: WSI_00430.
* L-Lysine <=> (3S)-3,6-Diaminohexanoate (R00461, EC 5.4.3.2). Catalysed by lysine 2,3-aminomutase: WSI_04665.
* L-Serine <=> 5,10-Methylenetetrahydromethanopterin. L-Serine + 5,6,7,8-Tetrahydromethanopterin <=> 5,10-Methylenetetrahydromethanopterin + Glycine + H2O (R09099, EC 2.1.2.1). Catalysed by glycine hydroxymethyltransferase: WSI_01085.
* Uroporphyrinogen I <=> Coproporphyrinogen I. Uroporphyrinogen I <=> Coproporphyrinogen I + 4 CO2 (R04972, EC 4.1.1.37). Catalysed by uroporphyrinogen decarboxylase: WSI_01900.
* Heme <=> Heme O. Heme + H2O + trans,trans-Farnesyl diphosphate <=> Heme O + Diphosphate (R07411, EC 2.5.1.141). Catalysed by heme o synthase: WSI_01135.
* alpha-D-Ribose 1-phosphate <=> D-Ribose 5-phosphate (R01057, EC 5.4.2.2). Catalysed by phosphoglucomutase: WSI_04875.
* UMP <=> UTP. UTP + H2O <=> UMP + Diphosphate (R00662, EC 3.6.1.-). Catalysed by nucleoside triphosphate pyrophosphatase: WSI_01895.
* UMP <=> Uridine. UMP + H2O <=> Uridine + Orthophosphate (R00963, EC 3.1.3.5). Catalysed by 5'/3'-nucleotidase: WSI_02560.
* Thiamin diphosphate <=> Thiamin triphosphate. Thiamin diphosphate + ADP <=> Thiamin triphosphate + AMP (R11319, EC 2.7.4.3). Catalysed by adenylate kinase: WSI_00540.
* Inositol 1-phosphate <=> myo-Inositol. Inositol 1-phosphate + H2O <=> myo-Inositol + Orthophosphate (R01185, EC 3.1.3.25). Catalysed by myo-inositol-1(or 4)-monophosphatase: WSI_00105, WSI_01355.
* 2-Polyprenyl-6-methoxyphenol <=> 2-Polyprenyl-6-methoxy-1,4-benzoquinone. 2-Polyprenyl-6-methoxyphenol + Oxygen <=> 2-Polyprenyl-6-methoxy-1,4-benzoquinone + H2O (R08773, EC 1.14.13.-). Catalysed by 2-octaprenyl-6-methoxyphenol hydroxylase: WSI_03550.
* 2-Polyprenyl-6-methoxy-1,4-benzoquinone <=> 2-Polyprenyl-3-methyl-6-methoxy-1,4-benzoquinone. 2-Polyprenyl-6-methoxy-1,4-benzoquinone + S-Adenosyl-L-methionine <=> 2-Polyprenyl-3-methyl-6-methoxy-1,4-benzoquinone + S-Adenosyl-L-homocysteine (R08774). Catalysed by demethylmenaquinone methyltransferase / 2-methoxy-6-polyprenyl-1,4-benzoquinol methylase: WSI_02840.
* Links Ubiquinol and Ubiquinone. 2 Ubiquinol + Oxygen + 8 H+ <=> 2 Ubiquinone + 2 H2O + 8 H+ (R11335, EC 7.1.1.3). Catalysed by cytochrome o ubiquinol oxidase subunit II: WSI_01705; cytochrome o ubiquinol oxidase subunit I: WSI_01700.
* Carboxynorspermidine <=> Norspermidine. Carboxynorspermidine <=> Norspermidine + CO2 (R09082, EC 4.1.1.96). Catalysed by carboxynorspermidine decarboxylase: WSI_02280.
* meso-2,6-Diaminoheptanedioate <=> UDP-N-acetylmuramoyl-L-alanyl-gamma-D-glutamyl-meso-2,6-diaminopimelate. ATP + UDP-N-acetylmuramoyl-L-alanyl-D-glutamate + meso-2,6-Diaminoheptanedioate <=> ADP + Orthophosphate + UDP-N-acetylmuramoyl-L-alanyl-gamma-D-glutamyl-meso-2,6-diaminopimelate (R02788, EC 6.3.2.13). Catalysed by UDP-N-acetylmuramoyl-L-alanyl-D-glutamate--2,6-diaminopimelate ligase: WSI_04850.
* UDP-N-acetylmuramoyl-L-alanyl-gamma-D-glutamyl-meso-2,6-diaminopimelate <=> UDP-N-acetylmuramoyl-L-alanyl-D-glutamyl-6-carboxy-L-lysyl-D-alanyl-D-alanine. ATP + UDP-N-acetylmuramoyl-L-alanyl-gamma-D-glutamyl-meso-2,6-diaminopimelate + D-Alanyl-D-alanine <=> ADP + Orthophosphate + UDP-N-acetylmuramoyl-L-alanyl-D-glutamyl-6-carboxy-L-lysyl-D-alanyl-D-alanine (R04617, EC 6.3.2.10). Catalysed by UDP-N-acetylmuramoyl-tripeptide--D-alanyl-D-alanine ligase: WSI_04845.
* UDP-N-acetylmuramoyl-L-alanyl-D-glutamyl-6-carboxy-L-lysyl-D-alanyl-D-alanine <=> Undecaprenyl-diphospho-N-acetylmuramoyl-L-alanyl-D-glutamyl-meso-2,6-diaminopimeloyl-D-alanyl-D-alanine. UDP-N-acetylmuramoyl-L-alanyl-D-glutamyl-6-carboxy-L-lysyl-D-alanyl-D-alanine + di-trans,poly-cis-Undecaprenyl phosphate <=> UMP + Undecaprenyl-diphospho-N-acetylmuramoyl-L-alanyl-D-glutamyl-meso-2,6-diaminopimeloyl-D-alanyl-D-alanine (R05630, EC 2.7.8.13). Catalysed by phospho-N-acetylmuramoyl-pentapeptide-transferase: WSI_04840.
* Undecaprenyl-diphospho-N-acetylmuramoyl-L-alanyl-D-glutamyl-meso-2,6-diaminopimeloyl-D-alanyl-D-alanine <=> Undecaprenyl-diphospho-N-acetylmuramoyl-(N-acetylglucosamine)-L-alanyl-D-glutamyl-meso-2,6-diaminopimeloyl-D-alanyl-D-alanine. Undecaprenyl-diphospho-N-acetylmuramoyl-L-alanyl-D-glutamyl-meso-2,6-diaminopimeloyl-D-alanyl-D-alanine + UDP-N-acetyl-alpha-D-glucosamine <=> Undecaprenyl-diphospho-N-acetylmuramoyl-(N-acetylglucosamine)-L-alanyl-D-glutamyl-meso-2,6-diaminopimeloyl-D-alanyl-D-alanine + UDP (R05032, EC 2.4.1.227). Catalysed by UDP-N-acetylglucosamine--N-acetylmuramyl-(pentapeptide) pyrophosphoryl-undecaprenol N-acetylglucosamine transferase: WSI_04825.
* Nicotinate D-ribonucleotide <=> Nicotinate. Nicotinate D-ribonucleotide + Diphosphate + ADP + Orthophosphate <=> Nicotinate + 5-Phospho-alpha-D-ribose 1-diphosphate + ATP + H2O + H+ (R01724, EC 6.3.4.21). Catalysed by nicotinate phosphoribosyltransferase: WSI_01610.
* Nicotinate D-ribonucleotide <=> Nicotinate D-ribonucleoside. Nicotinate D-ribonucleotide + H2O <=> Nicotinate D-ribonucleoside + Orthophosphate (R03346, EC 3.1.3.5). Catalysed by 5'/3'-nucleotidase: WSI_02560.
* NAD+ <=> NADP+. ATP + NAD+ <=> ADP + NADP+ (R00104, EC 2.7.1.23). Catalysed by NAD+ kinase: WSI_02215.
* dGDP <=> dGTP. dGTP + Pyruvate <=> dGDP + Phosphoenolpyruvate (R01858, EC 2.7.1.40). Catalysed by pyruvate kinase: WSI_01545.
* dGDP <=> dGMP. ATP + dGMP <=> ADP + dGDP (R02090, EC 2.7.4.8). Catalysed by guanylate kinase: WSI_03880, WSI_05365, WSI_05590, WSI_05790.
* dCDP <=> dCMP. ATP + dCMP <=> ADP + dCDP (R01665, EC 2.7.4.25). Catalysed by CMP/dCMP kinase: WSI_01620.
* L-Alanine <=> D-Alanine (R00401, EC 5.1.1.1). Catalysed by alanine racemase: WSI_01005.
* Pyridoxal phosphate <=> Pyridoxamine phosphate. Pyridoxamine phosphate + H2O + Oxygen <=> Pyridoxal phosphate + Ammonia + Hydrogen peroxide (R00277, EC 1.4.3.5). Catalysed by pyridoxamine 5'-phosphate oxidase: WSI_05210.
* dTTP <=> dTMP. dTTP + H2O <=> dTMP + Diphosphate (R11323, EC 3.6.1.-). Catalysed by nucleoside triphosphate pyrophosphatase: WSI_01895.
* Thymidine <=> dTMP. dTMP + H2O <=> Thymidine + Orthophosphate (R01569, EC 3.1.3.5). Catalysed by 5'/3'-nucleotidase: WSI_02560.
* 7,8-Diaminononanoate <=> 8-Amino-7-(carboxyamino)nonanoate. 7,8-Diaminononanoate + CO2 <=> 8-Amino-7-(carboxyamino)nonanoate (R12933, EC 6.3.3.3). Catalysed by dethiobiotin synthetase: bioD.
* Biotin <=> Biotinyl-5'-AMP. ATP + Biotin <=> Diphosphate + Biotinyl-5'-AMP (R01074, EC 6.3.4.15). Catalysed by BirA family transcriptional regulator, biotin operon repressor / biotin---[acetyl-CoA-carboxylase] ligase: WSI_03670.
* Biotinyl-5'-AMP <=> Holo-[carboxylase]. Biotinyl-5'-AMP + Apo-[carboxylase] <=> AMP + Holo-[carboxylase] (R05145, EC 6.3.4.15). Catalysed by BirA family transcriptional regulator, biotin operon repressor / biotin---[acetyl-CoA-carboxylase] ligase: WSI_03670.
* HCO3- <=> CO2. HCO3- + H+ <=> CO2 + H2O (R10092, EC 4.2.1.1). Catalysed by carbonic anhydrase: WSI_02650.
* Tetrahydrobiopterin <=> 7,8-Dihydrobiopterin. Tetrahydrobiopterin + NADP+ <=> 7,8-Dihydrobiopterin + NADPH + H+ (R11765, EC 1.5.1.3). Catalysed by dihydrofolate reductase: WSI_04115.
* myo-Inositol 4-phosphate <=> myo-Inositol. myo-Inositol 4-phosphate + H2O <=> myo-Inositol + Orthophosphate (R01186, EC 3.1.3.25). Catalysed by myo-inositol-1(or 4)-monophosphatase: WSI_00105, WSI_01355.
* Carboxyspermidine <=> Spermidine. Carboxyspermidine <=> Spermidine + CO2 (R09081, EC 4.1.1.96). Catalysed by carboxynorspermidine decarboxylase: WSI_02280.
* Creatinine <=> Creatine. Creatinine + H2O <=> Creatine (R01884, EC 3.5.2.10). Catalysed by creatinine amidohydrolase: WSI_02795.
* sn-Glycerol 3-phosphate <=> Glycerone phosphate. sn-Glycerol 3-phosphate + NAD+ <=> Glycerone phosphate + NADH + H+ (R00842, EC 1.1.1.94). Catalysed by glycerol-3-phosphate dehydrogenase (NAD(P)+): WSI_04535.
* sn-Glycerol 3-phosphate <=> Glycerone phosphate. sn-Glycerol 3-phosphate + NADP+ <=> Glycerone phosphate + NADPH + H+ (R00844, EC 1.1.1.94). Catalysed by glycerol-3-phosphate dehydrogenase (NAD(P)+): WSI_04535.
* sn-Glycerol 3-phosphate <=> 1-Acyl-sn-glycerol 3-phosphate. Acyl phosphate + sn-Glycerol 3-phosphate <=> 1-Acyl-sn-glycerol 3-phosphate + Orthophosphate (R12241, EC 2.3.1.275). Catalysed by acyl phosphate:glycerol-3-phosphate acyltransferase: WSI_00850.
* CDP-diacylglycerol + Phosphatidylglycerol <=> Cardiolipin. Phosphatidylglycerol + CDP-diacylglycerol <=> Cardiolipin + CMP (R02030, EC 2.7.8.41). Catalysed by cardiolipin synthase (CMP-forming): WSI_02960.
* D-Glucose 6-phosphate <=> D-Glucose. ATP + D-Glucose <=> ADP + D-Glucose 6-phosphate (R00299, EC 2.7.1.2). Catalysed by glucokinase: glk.
* Cys-Gly <=> Glycine + L-Cysteine. Cys-Gly + H2O <=> L-Cysteine + Glycine (R00899, EC 3.4.11.1). Catalysed by leucyl aminopeptidase: WSI_01295.
* Glutathione <=> R-S-Glutathione. RX + Glutathione <=> Halide + R-S-Glutathione (R03522, EC 2.5.1.18). Catalysed by glutathione S-transferase: WSI_02990.
* R-S-Cysteinylglycine <=> S-Substituted L-cysteine. R-S-Cysteinylglycine + H2O <=> S-Substituted L-cysteine + Glycine (R04951, EC 3.4.11.1). Catalysed by leucyl aminopeptidase: WSI_01295.
* Glutathione disulfide <=> Glutathione. 2 Glutathione + NADP+ <=> Glutathione disulfide + NADPH + H+ (R00115, EC 1.8.1.7). Catalysed by glutathione reductase (NADPH): WSI_04615.
* ITP <=> IMP. ITP + H2O <=> IMP + Diphosphate (R00720, EC 3.6.1.66). Catalysed by XTP/dITP diphosphohydrolase: WSI_02815.
* ITP <=> IDP. ATP + IDP <=> ADP + ITP (R00722, EC 2.7.4.6). Catalysed by nucleoside-diphosphate kinase: WSI_01285.
* Acyl-[acyl-carrier protein] <=> trans-2,3-Dehydroacyl-[acyl-carrier protein]. Acyl-[acyl-carrier protein] + NADP+ <=> trans-2,3-Dehydroacyl-[acyl-carrier protein] + NADPH + H+ (R01404, EC 1.3.1.10). Catalysed by enoyl-[acyl-carrier protein] reductase I: WSI_01645, WSI_05215.
* Deoxycytidine <=> dCMP. dCMP + H2O <=> Deoxycytidine + Orthophosphate (R01664, EC 3.1.3.5). Catalysed by 5'/3'-nucleotidase: WSI_02560.
* Pyridoxal <=> Pyridoxamine. Pyridoxamine + H2O + Oxygen <=> Pyridoxal + Ammonia + Hydrogen peroxide (R01710, EC 1.4.3.5). Catalysed by pyridoxamine 5'-phosphate oxidase: WSI_05210.
* Pyridoxal <=> Pyridoxine. Pyridoxine + Oxygen <=> Pyridoxal + Hydrogen peroxide (R01711, EC 1.4.3.5). Catalysed by pyridoxamine 5'-phosphate oxidase: WSI_05210.
* (R)-S-Lactoylglutathione <=> (R)-Lactate. (R)-S-Lactoylglutathione + H2O <=> Glutathione + (R)-Lactate (R01736, EC 3.1.2.6). Catalysed by hydroxyacylglutathione hydrolase: WSI_02195, WSI_03045.
* Nicotinamide-beta-riboside <=> Nicotinamide D-ribonucleotide. Nicotinamide D-ribonucleotide + H2O <=> Nicotinamide-beta-riboside + Orthophosphate (R02323, EC 3.1.3.5). Catalysed by 5'/3'-nucleotidase: WSI_02560.
* Nicotinamide D-ribonucleotide <=> NAD+. ATP + Nicotinamide D-ribonucleotide <=> Diphosphate + NAD+ (R00137, EC 2.7.7.18). Catalysed by nicotinate-nucleotide adenylyltransferase: WSI_02715.
* Deoxyuridine <=> dUMP. dUMP + H2O <=> Deoxyuridine + Orthophosphate (R02102, EC 3.1.3.5). Catalysed by 5'/3'-nucleotidase: WSI_02560.
* 3-Oxoacyl-[acyl-carrier protein] <=> (3R)-3-Hydroxyacyl-[acyl-carrier protein]. (3R)-3-Hydroxyacyl-[acyl-carrier protein] + NADP+ <=> 3-Oxoacyl-[acyl-carrier protein] + NADPH + H+ (R02767, EC 1.1.1.100). Catalysed by 3-oxoacyl-[acyl-carrier protein] reductase: WSI_03280.
* (3R)-3-Hydroxyacyl-[acyl-carrier protein] <=> trans-2,3-Dehydroacyl-[acyl-carrier protein]. (3R)-3-Hydroxyacyl-[acyl-carrier protein] <=> trans-2,3-Dehydroacyl-[acyl-carrier protein] + H2O (R10208, EC 4.2.1.59). Catalysed by 3-hydroxyacyl-[acyl-carrier protein] dehydratase / trans-2-decenoyl-[acyl-carrier protein] isomerase: WSI_01635; 3-hydroxyacyl-[acyl-carrier-protein] dehydratase: WSI_02120.
* UDP-N-acetylmuramoyl-L-alanine <=> UDP-N-acetylmuramoyl-L-alanyl-D-glutamate. ATP + UDP-N-acetylmuramoyl-L-alanine + D-Glutamate <=> ADP + Orthophosphate + UDP-N-acetylmuramoyl-L-alanyl-D-glutamate (R02783, EC 6.3.2.9). Catalysed by UDP-N-acetylmuramoylalanine--D-glutamate ligase: WSI_04835.
* UDP-N-acetylmuramoyl-L-alanyl-gamma-D-glutamyl-L-lysine <=> UDPMurNAc(oyl-L-Ala-D-gamma-Glu-L-Lys-D-Ala-D-Ala). ATP + UDP-N-acetylmuramoyl-L-alanyl-gamma-D-glutamyl-L-lysine + D-Alanyl-D-alanine <=> ADP + Orthophosphate + UDPMurNAc(oyl-L-Ala-D-gamma-Glu-L-Lys-D-Ala-D-Ala) (R04573, EC 6.3.2.10). Catalysed by UDP-N-acetylmuramoyl-tripeptide--D-alanyl-D-alanine ligase: WSI_04845.
* UDPMurNAc(oyl-L-Ala-D-gamma-Glu-L-Lys-D-Ala-D-Ala) <=> MurAc(oyl-L-Ala-D-gamma-Glu-L-Lys-D-Ala-D-Ala)-diphospho-undecaprenol. UDPMurNAc(oyl-L-Ala-D-gamma-Glu-L-Lys-D-Ala-D-Ala) + di-trans,poly-cis-Undecaprenyl phosphate <=> UMP + MurAc(oyl-L-Ala-D-gamma-Glu-L-Lys-D-Ala-D-Ala)-diphospho-undecaprenol (R05629, EC 2.7.8.13). Catalysed by phospho-N-acetylmuramoyl-pentapeptide-transferase: WSI_04840.
* MurAc(oyl-L-Ala-D-gamma-Glu-L-Lys-D-Ala-D-Ala)-diphospho-undecaprenol <=> Undecaprenyl-diphospho-N-acetylmuramoyl-(N-acetylglucosamine)-L-alanyl-gamma-D-glutamyl-L-lysyl-D-alanyl-D-alanine. MurAc(oyl-L-Ala-D-gamma-Glu-L-Lys-D-Ala-D-Ala)-diphospho-undecaprenol + UDP-N-acetyl-alpha-D-glucosamine <=> Undecaprenyl-diphospho-N-acetylmuramoyl-(N-acetylglucosamine)-L-alanyl-gamma-D-glutamyl-L-lysyl-D-alanyl-D-alanine + UDP (R05662, EC 2.4.1.227). Catalysed by UDP-N-acetylglucosamine--N-acetylmuramyl-(pentapeptide) pyrophosphoryl-undecaprenol N-acetylglucosamine transferase: WSI_04825.
* XTP <=> Xanthosine 5'-phosphate. XTP + H2O <=> Xanthosine 5'-phosphate + Diphosphate (R02720, EC 3.6.1.66). Catalysed by XTP/dITP diphosphohydrolase: WSI_02815.
* Pantetheine <=> Pantetheine 4'-phosphate. ATP + Pantetheine <=> ADP + Pantetheine 4'-phosphate (R02971, EC 2.7.1.33). Catalysed by type I pantothenate kinase: WSI_01815.
* UDP-N-acetylmuramoyl-L-alanine <=> UDP-N-acetylmuramate. ATP + UDP-N-acetylmuramate + L-Alanine <=> ADP + Orthophosphate + UDP-N-acetylmuramoyl-L-alanine (R03193, EC 6.3.2.8). Catalysed by UDP-N-acetylmuramate--alanine ligase: murC (WSI_04820).
* 2',3'-Cyclic AMP <=> 3'-AMP. 2',3'-Cyclic AMP + H2O <=> 3'-AMP (R03537, EC 3.1.4.16). Catalysed by 2',3'-cyclic-nucleotide 2'-phosphodiesterase: WSI_02670.
* 3'-AMP <=> Adenosine. 3'-AMP + H2O <=> Adenosine + Orthophosphate (R01562, EC 3.1.3.6). Catalysed by 5'/3'-nucleotidase: WSI_02560.
* 2',3'-Cyclic UMP <=> 3'-UMP. 2',3'-Cyclic UMP + H2O <=> 3'-UMP (R03538, EC 3.1.4.16). Catalysed by 2',3'-cyclic-nucleotide 2'-phosphodiesterase: WSI_02670.
* 3'-UMP <=> Uridine. 3'-UMP + H2O <=> Uridine + Orthophosphate (R01877, EC 3.1.3.6). Catalysed by 5'/3'-nucleotidase: WSI_02560.
* Carbamate <=> Carbamoyl phosphate. ATP + Carbamate <=> ADP + Carbamoyl phosphate (R01395, EC 6.3.5.5). Catalysed by carbamoyl-phosphate synthase large subunit: WSI_01530; carbamoyl-phosphate synthase small subunit: WSI_01435.
* L-Selenocysteine <=> L-Alanine + Hydrogen selenide. L-Selenocysteine + Reduced acceptor <=> Hydrogen selenide + L-Alanine + Acceptor (R03599, EC 4.4.1.16). Catalysed by cysteine desulfurase / selenocysteine lyase: WSI_04650.
* Glutaminyl-tRNA <=> L-Glutamyl-tRNA(Gln). Glutaminyl-tRNA + L-Glutamate + Orthophosphate + ADP <=> L-Glutamyl-tRNA(Gln) + L-Glutamine + ATP + H2O (R03905, EC 6.3.5.7). Catalysed by aspartyl-tRNA(Asn)/glutamyl-tRNA(Gln) amidotransferase subunit A: WSI_04220; aspartyl-tRNA(Asn)/glutamyl-tRNA(Gln) amidotransferase subunit B: WSI_04225; aspartyl-tRNA(Asn)/glutamyl-tRNA(Gln) amidotransferase subunit C: WSI_04215.
* 2',3'-Cyclic CMP <=> 3'-CMP. 2',3'-Cyclic CMP + H2O <=> 3'-CMP (R03929, EC 3.1.4.16). Catalysed by 2',3'-cyclic-nucleotide 2'-phosphodiesterase: WSI_02670.
* 3'-CMP <=> Cytidine. 3'-CMP + H2O <=> Cytidine + Orthophosphate (R02370, EC 3.1.3.6). Catalysed by 5'/3'-nucleotidase: WSI_02560.
* 2',3'-Cyclic GMP <=> Guanosine 3'-phosphate. 2',3'-Cyclic GMP + H2O <=> Guanosine 3'-phosphate (R05135, EC 3.1.4.16). Catalysed by 2',3'-cyclic-nucleotide 2'-phosphodiesterase: WSI_02670.
* Guanosine 3'-phosphate <=> Guanosine. Guanosine 3'-phosphate + H2O <=> Guanosine + Orthophosphate (R02148, EC 3.1.3.6). Catalysed by 5'/3'-nucleotidase: WSI_02560.
* (S)-2-Aminobutanoate <=> gamma-L-Glutamyl-L-2-aminobutyrate. ATP + L-Glutamate + (S)-2-Aminobutanoate <=> ADP + Orthophosphate + gamma-L-Glutamyl-L-2-aminobutyrate (R10993, EC 6.3.2.2). Catalysed by glutamate---cysteine ligase: WSI_05190.
* gamma-L-Glutamyl-L-2-aminobutyrate <=> Ophthalmate. ATP + gamma-L-Glutamyl-L-2-aminobutyrate + Glycine <=> ADP + Orthophosphate + Ophthalmate (R10994, EC 6.3.2.3). Catalysed by glutathione synthase: WSI_02490.
* Acyl-[acyl-carrier protein] <=> Acyl phosphate. Acyl-[acyl-carrier protein] + Orthophosphate <=> Acyl phosphate + Acyl-carrier protein (R12240, EC 2.3.1.274). Catalysed by phosphate acyltransferase: WSI_03465.
* Acyl-[acyl-carrier protein] + Malonyl-[acyl-carrier protein] <=> 3-Oxoacyl-[acyl-carrier protein] + CO2 + Acyl-carrier protein (R02768, EC 2.3.1.179, 2.3.1.41). Catalysed by 3-oxoacyl-[acyl-carrier-protein] synthase I: WSI_01640; 3-oxoacyl-[acyl-carrier-protein] synthase II: WSI_03290.

Other genes on the map
* WSI_04780: F0F1 ATP synthase subunit A [K02108]
* WSI_04765: F0F1 ATP synthase subunit B [K02109]
* WSI_04770: F0F1 ATP synthase subunit B' [K02109]
* WSI_04775: H+transporting two-sector ATPase C subunit [K02110]
* WSI_02875: F0F1 ATP synthase subunit alpha [K02111; EC 7.1.2.2, 7.2.2.1]
* WSI_02885: F0F1 ATP synthase subunit beta [K02112; EC 7.1.2.2, 7.2.2.1]
* WSI_02870: F0F1 ATP synthase subunit delta [K02113]
* WSI_02890: F0F1 ATP synthase subunit epsilon [K02114]
* WSI_02880: F0F1 ATP synthase subunit gamma [K02115]
* WSI_01695: cytochrome o ubiquinol oxidase subunit III [K02299]
* WSI_01690: cytochrome o ubiquinol oxidase subunit IV [K02300]
* WSI_04855: penicillin-binding transmembrane protein [K03587; EC 3.4.16.4]
* WSI_02225: penicillin binding peptidoglycan synthetase protein [K05366; EC 2.4.99.28, 3.4.16.4]
* WSI_02480: D-alanyl-D-alanine carboxypeptidase 1 penicillin-binding protein [K07258; EC 3.4.16.4]

Modules complete in this genome
* C10-C20 isoprenoid biosynthesis, bacteria (M00364)
* Ornithine biosynthesis, glutamate => ornithine (M00028)
* De novo purine biosynthesis, PRPP + glutamine => IMP (M00048)
* Adenine ribonucleotide biosynthesis, IMP => ADP,ATP (M00049)
* Guanine ribonucleotide biosynthesis, IMP => GDP,GTP (M00050)
* Pyrimidine ribonucleotide biosynthesis, UMP => UDP/UTP,CDP/CTP (M00052)
* Deoxyribonucleotide biosynthesis, ADP/GDP/CDP/UDP => dATP/dGTP/dCTP/dUTP (M00053)
* NADH:quinone oxidoreductase, prokaryotes (M00144)
* Succinate dehydrogenase, prokaryotes (M00149)
* Citrate cycle, first carbon oxidation, oxaloacetate => 2-oxoglutarate (M00010)
* Citrate cycle, second carbon oxidation, 2-oxoglutarate => oxaloacetate (M00011)
* Glycolysis, core module involving three-carbon compounds (M00002)
* PRPP biosynthesis, ribose-5P => PRPP (M00005)
* Pentose phosphate pathway, oxidative phase, glucose-6P => ribulose-5P (M00006)
* Glutathione biosynthesis, glutamate => glutathione (M00118)
* Citrate cycle (TCA cycle, Krebs cycle) (M00009)
* Lysine biosynthesis, succinyl-DAP pathway, aspartate => lysine (M00016)
* Threonine biosynthesis, aspartate => homoserine => threonine (M00018)
* Coenzyme A biosynthesis, pantothenate => CoA (M00120)
* Biotin biosynthesis, pimeloyl-ACP/CoA => biotin (M00123)
* UDP-Glc biosynthesis, Glc => UDP-Glc (M00549)
* Cytochrome o ubiquinol oxidase (M00417)
* F-type ATPase, prokaryotes and chloroplasts (M00157)
* Fatty acid biosynthesis, initiation (M00082)
* Fatty acid biosynthesis, elongation (M00083)
* Pyruvate oxidation, pyruvate => acetyl-CoA (M00307)
* Phosphatidylethanolamine (PE) biosynthesis, PA => PS => PE (M00093)
* Arginine biosynthesis, ornithine => arginine (M00844)
* dTDP-L-Rha biosynthesis, Glc-1P => dTDP-L-Rha (M00793)
* Lipoic acid biosynthesis, plants and bacteria, octanoyl-ACP => dihydrolipoyl-E2/H (M00881)
* Pyrimidine deoxyribonucleotide biosynthesis, UDP => dTTP (M00938)
* UDP-GlcNAc biosynthesis, prokaryotes, Fru-6P => UDP-GlcNAc (M00909)
* UDP-MurNAc biosynthesis, Fru-6P => UDP-MurNAc (M00995)
* PreQ1 biosynthesis, GTP => 7-Aminomethyl-7-deazaguanine (M00988)

Related pathways
* Glycolysis / Gluconeogenesis; Citrate cycle (TCA cycle); Pentose phosphate pathway; Pentose and glucuronate interconversions; Fructose and mannose metabolism; Galactose metabolism; Fatty acid biosynthesis; Ubiquinone and other terpenoid-quinone biosynthesis; Oxidative phosphorylation; Arginine biosynthesis; Purine metabolism; Pyrimidine metabolism; Alanine, aspartate and glutamate metabolism; Glycine, serine and threonine metabolism; Monobactam biosynthesis; Cysteine and methionine metabolism; Valine, leucine and isoleucine degradation; Lysine biosynthesis; Lysine degradation; Arginine and proline metabolism; Phenylalanine, tyrosine and tryptophan biosynthesis; Selenocompound metabolism; D-Amino acid metabolism; Glutathione metabolism; Starch and sucrose metabolism; Amino sugar and nucleotide sugar metabolism; Streptomycin biosynthesis; Polyketide sugar unit biosynthesis; Acarbose and validamycin biosynthesis; Lipopolysaccharide biosynthesis; O-Antigen nucleotide sugar biosynthesis; Peptidoglycan biosynthesis; Teichoic acid biosynthesis; Glycerolipid metabolism; Inositol phosphate metabolism; Glycerophospholipid metabolism; Pyruvate metabolism; Glyoxylate and dicarboxylate metabolism; Propanoate metabolism; Butanoate metabolism; One carbon pool by folate; Methane metabolism; Carbon fixation by Calvin cycle; Other carbon fixation pathways; Thiamine metabolism; Riboflavin metabolism; Vitamin B6 metabolism; Nicotinate and nicotinamide metabolism; Pantothenate and CoA biosynthesis; Biotin metabolism; Lipoic acid metabolism; Folate biosynthesis; Porphyrin metabolism; Terpenoid backbone biosynthesis; Carotenoid biosynthesis; Nitrogen metabolism
